Porphyromonas gingivalis W83 SEED model (ModelSEED/ProjectNotebooks): De Novo Purine Biosynthesis
Organism: Porphyromonas gingivalis W83
11 reactions and 10 genes.

- H2O + IMP ⇌ FAICAR in the cytosol. IMP 1,2-hydrolase (decyclizing) (EC 3.5.4.10), encoded by peg.1199.
- 10-Formyltetrahydrofolate + AICAR ⇌ Tetrahydrofolate + FAICAR in the cytosol. 10-Formyltetrahydrofolate:5'-phosphoribosyl-5-amino-4- (EC 2.1.2.3), encoded by peg.1199.
- 10-Formyltetrahydrofolate + GAR ⇌ H+ + Tetrahydrofolate + N-Formyl-GAR in the cytosol. 10-Formyltetrahydrofolate:5'-phosphoribosylglycinamide (EC 2.1.2.2), encoded by peg.1509.
- H2O + ATP + L-Glutamine + N-Formyl-GAR → ADP + Phosphate + L-Glutamate + H+ + 5'-Phosphoribosylformylglycinamidine in the cytosol. 5'-Phosphoribosylformylglycinamide:L-glutamine amido-ligase (EC 6.3.5.3), encoded by peg.256.
- ATP + 5'-Phosphoribosylformylglycinamidine ⇌ ADP + Phosphate + H+ + AIR in the cytosol. 2-(Formamido)-N1-(5-phosphoribosyl)acetamidine cyclo-ligase (EC 6.3.3.1), encoded by peg.66.
- ATP + L-Aspartate + 5'-Phosphoribosyl-4-carboxy-5-aminoimidazole → ADP + Phosphate + 2 H+ + SAICAR in the cytosol. 1-(5-Phosphoribosyl)-5-amino-4-carboxyimidazole:L-aspartate ligase (EC 6.3.2.6), encoded by peg.844.
- SAICAR ⇌ Fumarate + AICAR in the cytosol. 1-(5'-Phosphoribosyl)-5-amino-4-(N-succinocarboxamide)-imidazole (EC 4.3.2.2), encoded by peg.973.
- ATP + ribose-5-phosphate ⇌ AMP + PRPP in the cytosol. ATP:D-ribose-5-phosphate pyrophosphotransferase (EC 2.7.6.1), encoded by peg.1798.
- H2O + L-Glutamine + PRPP → PPi + L-Glutamate + 5-Phosphoribosylamine in the cytosol. 5-Phosphoribosylamine:pyrophosphate phosphoribosyltransferase (EC 2.4.2.14), encoded by peg.463.
- ATP + Glycine + 5-Phosphoribosylamine → ADP + Phosphate + H+ + GAR in the cytosol. 5-Phospho-D-ribosylamine:glycine ligase (ADP-forming) (EC 6.3.4.13), encoded by peg.1166.
- H+ + 5'-Phosphoribosyl-4-carboxy-5-aminoimidazole → CO2 + AIR in the cytosol. 1-(5-Phospho-D-ribosyl)-5-amino-4-imidazolecarboxylate carboxy-lyase (EC 4.1.1.21), encoded by peg.823.

Genes: peg.256, peg.1509, peg.66, peg.1199, peg.1166, peg.463, peg.973, peg.844, peg.1798, peg.823